Mus musculus (cnapy-org/metabolic-pathway-maps): Steroid Metabolism
Organism: Mus musculus
42 reactions and 27 genes.

1. 5alpha-Dihydrotestosterone sulfotransferase (5ADTSTSTERONESULT)
   5adtststerone c + 3'-Phosphoadenylyl sulfate => 5adtststerones c + H+ + Adenosine 3',5'-bisphosphate  (cytosol)
   Genes: Sult2a1

2. Steroid sulfotransferase (CHSTEROLSULT), EC 2.8.2.2
   Chsterol c + 3'-Phosphoadenylyl sulfate => Chsterols c + H+ + Adenosine 3',5'-bisphosphate  (cytosol)
   Genes: Sult2b1

3. Dehydroepiandrosterone sulfotransferase (DHEASULT), EC 2.8.2.15, 2.8.2.2
   Dhea c + 3'-Phosphoadenylyl sulfate => Dheas c + H+ + Adenosine 3',5'-bisphosphate  (cytosol)
   Genes: Sult1e1 or Sult2a1

4. Estrogen sulfotransferase (ESTSULT), EC 2.8.2.4
   Estrone c + 3'-Phosphoadenylyl sulfate => Estrones c + H+ + Adenosine 3',5'-bisphosphate  (cytosol)
   Genes: Sult1a1 or Sult1a1 or Sult1e1 or Sult1a1 or Sult1a1 or Sult1a1

5. 11-beta-hydroxysteroid dehydrogenase type 1 (HSD11B1r), EC 1.1.1.146
   Cortsn r + H+ + NADPH <=> Crtsl c + NADP+  (endoplasmic reticulum)
   Genes: Hsd11b1 or Hsd11b1

6. 11-beta-hydroxysteroid dehydrogenase type 2 (HSD11B2r), EC 1.1.1.146
   Cortsn r + H+ + NADH <=> Crtsl c + NAD+  (endoplasmic reticulum)
   Genes: Hsd11b2

7. Testicular 17-beta-hydroxysteroid dehydrogenase (HSD17B1), EC 1.1.1.51, 1.1.1.62
   Estrone c + H+ + NADPH <=> Estradiol c + NADP+  (cytosol)
   Genes: Hsd17b1 or Hsd17b8

8. 3 beta-hydroxysteroid dehydrogenase/delta 5-->4-isomerase type I (HSD3B11), EC 5.3.3.1
   NAD+ + Prgnlone c => H+ + NADH + Prgstrn c  (cytosol)
   Genes: Hsd3b2

9. Aldo-keto reductase family 1, member C1 (chlordecone reductase; 3-alpha hydroxysteroid dehydrogenase, type I; dihydrodiol dehydrogenase 4) (AKR1C1), EC 1.1.1.149
   H+ + NADPH + Prgstrn c => Aprgstrn c + NADP+  (cytosol)
   Genes: Akr1c21

10. 3 beta-hydroxysteroid dehydrogenase/delta 5-->4-isomerase type I (HSD3B11r), EC 5.3.3.1
   NAD+ + Prgnlone c => H+ + NADH + Prgstrn c  (endoplasmic reticulum)
   Genes: Hsd3b1

11. Cytochrome P450 17A1 (P45017A3r), EC 1.14.99.9
   H+ + NADPH + O2 + Prgstrn c => 17ahprgstrn c + H2O + NADP+  (endoplasmic reticulum)
   Genes: Cyp17a1

12. Cytochrome P450 17A1 (P45017A4r), EC 1.14.99.9
   17ahprgstrn c + H+ + NADPH + 0.5 O2 => Acetaldehyde + Andrstndn r + H2O + NADP+  (endoplasmic reticulum)
   Genes: Cyp17a1

13. 17-beta-hydroxysteroid dehydrogenase (HSD17B2r), EC 1.1.1.51
   Andrstndn r + H+ + NADH => NAD+ + Tststerone c  (endoplasmic reticulum)
   Genes: Hsd17b2

14. Aromatase (P45019A2r)
   NADPH + 2 O2 + Tststerone c => Estradiol c + Formate + 2 H2O + NADP+  (endoplasmic reticulum)
   Genes: Cyp19a1 or Cyp19a1

15. Cytochrome P450 1B1 (P4501B1r)
   Estradiol c + H+ + NADPH + O2 => H2O + Hestratriol c + NADP+  (endoplasmic reticulum)
   Genes: Cyp1b1

16. Cytochrome p450 P450 3A43 (P4503A43r), EC 1.14.14.1
   H+ + NADPH + O2 + Tststerone c => H2O + NADP+ + Whtststerone c  (endoplasmic reticulum)
   Genes: Cyp3a25 or Cyp3a25 or Cyp3a25

17. Cytochrome p450 P450 3A7 (P4503A7r)
   H+ + NADPH + O2 + Tststerone c => 6htststerone c + H2O + NADP+  (endoplasmic reticulum)
   Genes: Cyp3a13

18. 3-oxo-5-alpha-steroid 4-dehydrogenase (SR5ARr), EC 1.3.1.3
   H+ + NADPH + Tststerone c => 5adtststerone c + NADP+  (endoplasmic reticulum)
   Genes: Srd5a2 or Srd5a1

19. UDP-glucuronosyltransferase 1-10 precursor, microsomal (UGT1A9r)
   5adtststerone c + UDP-D-glucuronate => 5adtststeroneglc c + UDP  (endoplasmic reticulum)
   Genes: Ugt2b38

20. Testicular 17-beta-hydroxysteroid dehydrogenase (HSD17B3r), EC 1.1.1.64
   Andrstndn r + H+ + NADPH => NADP+ + Tststerone c  (endoplasmic reticulum)
   Genes: Hsd17b3

21. Aromatase (P45019A1r)
   Andrstndn r + NADPH + 2 O2 => Estrone c + Formate + 2 H2O + NADP+  (endoplasmic reticulum)
   Genes: Cyp19a1 or Cyp19a1

22. Testicular 17-beta-hydroxysteroid dehydrogenase (HSD17B7r), EC 1.1.1.51, 1.1.1.62
   Estrone c + H+ + NADPH => Estradiol c + NADP+  (endoplasmic reticulum)
   Genes: Hsd17b7

23. 17-beta-hydroxysteroid dehydrogenase (HSD17B8r), EC 1.1.1.51, 1.1.1.62
   Estrone c + H+ + NADH => Estradiol c + NAD+  (endoplasmic reticulum)
   Genes: Hsd17b2

24. 3-oxo-5-alpha-steroid 4-dehydrogenase (SR5AR2r), EC 1.3.1.22
   Andrstndn r + H+ + NADPH => Andrstandn r + NADP+  (endoplasmic reticulum)
   Genes: Srd5a1 or Srd5a2

25. 3 alpha-hydroxysteroid dehydrogenase (type 3) (HSD3A1r), EC 1.1.1.50
   Andrstandn r + H+ + NADH <=> Andrstrn c + NAD+  (endoplasmic reticulum)
   Genes: Akr1c6

26. 17-beta-hydroxysteroid dehydrogenase (type 7) (HSD17B9r)
   Andrstrn c + H+ + NADPH + 1.5 O2 => Eandrstrn r + 2 H2O + NADP+  (endoplasmic reticulum)
   Genes: Hsd17b7

27. 3 beta-hydroxysteroid dehydrogenase type 1 (HSD3B2r)
   Eandrstrn r + H+ + NADH => Andrstandn r + H2O + NAD+  (endoplasmic reticulum)
   Genes: Hsd3b1

28. 3 alpha-hydroxysteroid dehydrogenase (type 3) (HSD3A2r), EC 1.1.1.50
   Andrstandn r + H+ + NADPH <=> Andrstrn c + NADP+  (endoplasmic reticulum)
   Genes: Akr1c6

29. 3 beta-hydroxysteroid dehydrogenase type 1 (HSD3B3r)
   Eandrstrn r + H+ + NADPH => Andrstandn r + H2O + NADP+  (endoplasmic reticulum)
   Genes: Hsd3b1

30. Steroid 21-hydroxylase (P45021A2r), EC 1.14.13
   17ahprgstrn c + H+ + NADPH + O2 => 11docrtsl c + H2O + NADP+  (endoplasmic reticulum)
   Genes: Cyp21a1

31. Steroid 21-hydroxylase (P45021A1r), EC 1.14.13
   H+ + NADPH + O2 + Prgstrn c => 11docrtstrn c + H2O + NADP+  (endoplasmic reticulum)
   Genes: Cyp21a1

32. 3 beta-hydroxysteroid dehydrogenase/delta 5-->4-isomerase type I (HSD3B13), EC 5.3.3.1
   17ahprgnlone c + NAD+ => 17ahprgstrn c + H+ + NADH  (cytosol)
   Genes: Hsd3b2

33. Cytochrome P450 11A1, mitochondrial [Precursor] (P45011A1m)
   Chsterol c + H+ + NADPH + 2 O2 => 4mptnl c + 2 H2O + NADP+ + Prgnlone c  (mitochondria)
   Genes: Cyp11a1

34. Steroid 11-beta-hydroxylase (P45011B11m)
   11docrtstrn c + H+ + NADPH + O2 => Crtstrn c + H2O + NADP+  (mitochondria)
   Genes: Cyp11b1

35. Steroid 11-beta-hydroxylase (P45011B12m), EC 1.14.15.4
   11docrtsl c + H+ + NADPH + O2 => Crtsl c + H2O + NADP+  (mitochondria)
   Genes: Cyp11b1

36. Steroid 11-beta-hydroxylase (P45011B21m)
   11docrtstrn c + H+ + NADPH + 2 O2 => Aldstrn c + 2 H2O + NADP+  (mitochondria)
   Genes: Cyp11b2

37. Cytochrome P450 17A1 (P45017A1r), EC 1.14.99.9
   H+ + NADPH + O2 + Prgnlone c => 17ahprgnlone c + H2O + NADP+  (endoplasmic reticulum)
   Genes: Cyp17a1

38. 3 beta-hydroxysteroid dehydrogenase/delta 5-->4-isomerase type I (HSD3B13r), EC 5.3.3.1
   17ahprgnlone c + NAD+ => 17ahprgstrn c + H+ + NADH  (endoplasmic reticulum)
   Genes: Hsd3b1

39. Cytochrome P450 17A1 (P45017A2r), EC 1.14.99.9
   17ahprgnlone c + H+ + NADPH + 0.5 O2 => Acetaldehyde + Dhea c + H2O + NADP+  (endoplasmic reticulum)
   Genes: Cyp17a1

40. 3 beta-hydroxysteroid dehydrogenase/delta 5-->4-isomerase type I (HSD3B12r), EC 5.3.3.1
   Dhea c + NAD+ => Andrstndn r + H+ + NADH  (endoplasmic reticulum)
   Genes: Hsd3b1

41. Steroid sulfotransferase (PRGNLONESULT), EC 2.8.2.2
   3'-Phosphoadenylyl sulfate + Prgnlone c => H+ + Adenosine 3',5'-bisphosphate + Prgnlones c  (cytosol)
   Genes: Sult2a1 or Sult2b1

42. Testosterone sulfotransferase (TSTSTERONESULT)
   3'-Phosphoadenylyl sulfate + Tststerone c => H+ + Adenosine 3',5'-bisphosphate + Tststerones c  (cytosol)
   Genes: Sult2a1 or Sult2a1

Genes: Sult2a1, Akr1c21, Sult2b1, Sult1e1, Sult1a1, Hsd11b1, Hsd11b2, Hsd17b1, Hsd17b8, Hsd17b2, Hsd17b3, Hsd17b7, Akr1c6, Hsd3b2, Hsd3b1, Cyp11a1, Cyp11b1, Cyp11b2, Cyp17a1, Cyp19a1, Cyp1b1, Cyp21a1, Cyp3a25, Cyp3a13, Srd5a1, Srd5a2, Ugt2b38